One subsystem of Lactobacillus rhamnosus strain Lrh31 (Tjmoutinho/Lactobacillus), a genome-scale metabolic model of Lacticaseibacillus rhamnosus: 4 reactions and 3 genes.
The model file names no subsystems; reactions are grouped by the subsystem or pathway that their identifiers have in BiGG, VMH, KEGG or MetaCyc, so a group may be only a fragment of its pathway.

reaction | equation | compartment | EC | gene rule | PMID
Palmitoyl-CoA:retinol O-acyltransferase | Palmitoyl-CoA + Retinol <=> CoA + Retinol palmitate | cytosol | 2.3.1.76 | 47715_._140_._peg_._1088 | -
Acyl-CoA:retinol O-acyltransferase | Retinol + Acyl-CoA <=> CoA + H+ + Retinyl ester | cytosol | 2.3.1.76 | 47715_._140_._peg_._1088 | -
Retinol:NAD+ oxidoreductase | NAD + Retinol <=> NADH + H+ + Retinal | cytosol | 1.1.1.1, 1.1.1.105 | 47715_._140_._peg_._2285 or 47715_._140_._peg_._402 | -
Palmitoyl-CoA:retinol O-acyltransferase | Palmitoyl-CoA + 11-cis-Retinol <=> CoA + 11-cis-Retinyl palmitate | cytosol | 2.3.1.76 | 47715_._140_._peg_._1088 | -

Genes: 47715_._140_._peg_._1088, 47715_._140_._peg_._2285, 47715_._140_._peg_._402

Subsystem: Retinol metabolism